16bestgem Ectocarpus sp7: hydroxylated fatty acid biosynthesis (plants)
Organism: Ectocarpus
22 reactions and 30 genes.

reaction | equation | compartment | EC | gene rule | PMID
3-oxo-(11Z)-icos-11-enoyl-CoA synthase | malonyl-CoA + oleoyl-CoA + H+ => (11Z)-3-oxoicosa-11-enoyl-CoA + CO2 + CoA | cytosol | - | (Ec_15_000780_1) or (Ec_01_002400_1) or (Ec_21_006130_2 and Ec_21_006130_3) or (Ec_19_002350_1) or (Ec_28_003080_1) or (Ec_21_005210_1) or (Ec_21_006130_2) or (Ec_07_000840_1) or (Ec_01_002390_1) or (Ec_21_006130_1) | -
RXN-14484 | (11Z)-3-oxoicosa-11-enoyl-CoA + NADPH + H+ => 3R-hydroxy-(11Z)-eicos-11-enoyl-CoA + NADP+ | cytosol | - | (Ec_12_003500_1) or (Ec_16_000520_1) | -
RXN-14485 | 3R-hydroxy-(11Z)-eicos-11-enoyl-CoA => (2E,11Z)-icosa-2,11-dienoyl-CoA + H2O | cytosol | - | (Ec_25_001190_1) or (Ec_10_003910_1) | -
RXN-14486 | (2E,11Z)-icosa-2,11-dienoyl-CoA + NADPH + H+ => (11Z)-icosenoyl-CoA + NADP+ | cytosol | - | Ec_06_002600_1 | -
RXN-16158 | (11Z)-icosenoyl-CoA + a glycerolipid <=> a [glycerolipid]-(11Z)-eicosenoate + CoA | cytosol | - | (Ec_19_002900_1) or (Ec_09_004360_1) or (Ec_17_001090_1) or (Ec_28_000400_1) or (Ec_06_003760_1) or (Ec_19_002890_1 and Ec_19_002900_1) or (Ec_06_000650_1) or (Ec_04_001880_1 and Ec_27_005000_1 and Ec_27_005000_2) or (Ec_09_004370_1) | -
oleoyl-CoA 12-hydroxylase | a [glycerolipid]-(11Z)-eicosenoate + 2 a ferrocytochrome b5 + dioxygen + 2 H+ => a [glycerolipid]-lesquerolate + 2 a ferricytochrome b5 + H2O | cytosol | - | (Ec_20_005010_1) or (Ec_01_000100_1) or (Ec_12_007160_1) | -
RXN-14491 | a [glycerolipid]-lesquerolate + dioxygen + 2 a ferrocytochrome b5 + 2 H+ => a [glycerolipid]-auricolate + 2 H2O + 2 a ferricytochrome b5 | cytosol | - | (Ec_10_001420_1) or (Ec_20_005010_1) | -
RXN-16157 | auricoloyl-CoA + a glycerolipid <=> a [glycerolipid]-auricolate + CoA | cytosol | - | (Ec_17_001090_1) or (Ec_19_002900_1) or (Ec_09_004360_1) or (Ec_06_003760_1) or (Ec_28_000400_1) or (Ec_19_002890_1 and Ec_19_002900_1) or (Ec_04_001880_1 and Ec_27_005000_1 and Ec_27_005000_2) or (Ec_09_004370_1) or (Ec_06_000650_1) | -
3-oxo-lesqueroloyl-CoA synthase | malonyl-CoA + ricinoleoyl-CoA + H+ => 3-oxo-lesqueroloyl-CoA + CoA + CO2 | cytosol | - | (Ec_15_000780_1) or (Ec_01_002400_1) or (Ec_21_006130_2 and Ec_21_006130_3) or (Ec_19_002350_1) or (Ec_28_003080_1) or (Ec_21_005210_1) or (Ec_21_006130_2) or (Ec_01_002390_1) or (Ec_07_000840_1) or (Ec_21_006130_1) | -
3-oxo-lesqueroloyl-CoA reductase | 3-oxo-lesqueroloyl-CoA + NADPH + H+ => 3R-hydroxy-lesqueroloyl-CoA + NADP+ | cytosol | - | (Ec_12_003500_1) or (Ec_16_000520_1) | -
3-hydroxy-lesqueroloyl-CoA dehydratase | 3R-hydroxy-lesqueroloyl-CoA => trans-lesqueroloyl-CoA + H2O | cytosol | - | (Ec_10_003910_1) or (Ec_25_001190_1) | -
trans-lesqueroloyl-CoA reductase | trans-lesqueroloyl-CoA + NADPH + H+ => lesqueroloyl-CoA + NADP+ | cytosol | - | Ec_06_002600_1 | -
RXN-16152 | lesqueroloyl-CoA + a glycerolipid => a [glycerolipid]-lesquerolate + CoA | cytosol | - | (Ec_19_002900_1) or (Ec_09_004360_1) or (Ec_17_001090_1) or (Ec_28_000400_1) or (Ec_06_003760_1) or (Ec_19_002890_1 and Ec_19_002900_1) or (Ec_06_000650_1) or (Ec_04_001880_1 and Ec_27_005000_1 and Ec_27_005000_2) or (Ec_09_004370_1) | -
RXN-16150 | densipoloyl-CoA + a glycerolipid <=> a [glycerolipid]-densipolate + CoA | cytosol | - | (Ec_17_001090_1) or (Ec_28_000400_1) or (Ec_19_002900_1) or (Ec_06_003760_1) or (Ec_19_002890_1 and Ec_19_002900_1) or (Ec_04_001880_1 and Ec_27_005000_1 and Ec_27_005000_2) or (Ec_09_004370_1) or (Ec_09_004360_1) or (Ec_06_000650_1) | -
RXN-16151 | ricinoleoyl-CoA + a glycerolipid <=> a [glycerolipid]-ricinoleate + CoA | cytosol | - | (Ec_17_001090_1) or (Ec_19_002890_1 and Ec_19_002900_1) or (Ec_06_003760_1) or (Ec_28_000400_1) or (Ec_09_004360_1) or (Ec_19_002900_1) or (Ec_04_001880_1 and Ec_27_005000_1 and Ec_27_005000_2) or (Ec_09_004370_1) or (Ec_06_000650_1) | -
RXN-16149 | a [glycerolipid]-ricinoleate + dioxygen + 2 a ferrocytochrome b5 + 2 H+ => a [glycerolipid]-densipolate + 2 H2O + 2 a ferricytochrome b5 | cytosol | - | (Ec_20_005010_1) or (Ec_10_001420_1) | -
RXN-16153 | malonyl-CoA + densipoloyl-CoA + H+ => 3-oxoauricoloyl-CoA + CoA + CO2 | cytosol | - | (Ec_21_005210_1) or (Ec_28_003080_1) or (Ec_19_002350_1) or (Ec_01_002400_1) or (Ec_15_000780_1) or (Ec_21_006130_2 and Ec_21_006130_3) or (Ec_21_006130_2) or (Ec_07_000840_1) or (Ec_01_002390_1) or (Ec_21_006130_1) | -
RXN-16154 | 3-oxoauricoloyl-CoA + NADPH + H+ => (3R)-hydroxy-auricoloyl-CoA + NADP+ | cytosol | - | (Ec_12_003500_1) or (Ec_16_000520_1) | -
RXN-16155 | (3R)-hydroxy-auricoloyl-CoA => (2E,11Z,17Z)-14R-hydroxy-icosa-11,17-trienoyl-CoA + H2O | cytosol | - | (Ec_25_001190_1) or (Ec_10_003910_1) | -
RXN-16156 | (2E,11Z,17Z)-14R-hydroxy-icosa-11,17-trienoyl-CoA + NADPH + H+ => auricoloyl-CoA + NADP+ | cytosol | - | Ec_06_002600_1 | -
RXN-9670 | oleoyl-CoA + a glycerolipid <=> a [glycerolipid]-oleate + CoA | cytosol | - | (Ec_17_001090_1) or (Ec_06_003760_1) or (Ec_28_000400_1) or (Ec_19_002890_1 and Ec_19_002900_1) or (Ec_06_000650_1) or (Ec_19_002900_1) or (Ec_09_004360_1) or (Ec_04_001880_1 and Ec_27_005000_1 and Ec_27_005000_2) or (Ec_09_004370_1) | -
RXN-16148 | a [glycerolipid]-oleate + dioxygen + 2 a ferrocytochrome b5 + 2 H+ => a [glycerolipid]-ricinoleate + H2O + 2 a ferricytochrome b5 | cytosol | - | (Ec_20_005010_1) or (Ec_01_000100_1) or (Ec_12_007160_1) | -

Genes: Ec_15_000780_1, Ec_01_002400_1, Ec_21_006130_2, Ec_21_006130_3, Ec_19_002350_1, Ec_28_003080_1, Ec_21_005210_1, Ec_07_000840_1, Ec_01_002390_1, Ec_21_006130_1, Ec_12_003500_1, Ec_16_000520_1, Ec_25_001190_1, Ec_10_003910_1, Ec_06_002600_1, Ec_20_005010_1, Ec_01_000100_1, Ec_12_007160_1, Ec_10_001420_1, Ec_17_001090_1, Ec_28_000400_1, Ec_19_002900_1, Ec_06_003760_1, Ec_19_002890_1, Ec_04_001880_1, Ec_27_005000_1, Ec_27_005000_2, Ec_09_004370_1, Ec_09_004360_1, Ec_06_000650_1